Lysine metabolism in Salmonella enterica subsp enterica serovar Agona str 02 O 05
Subsystem of AGORA2 Salmonella enterica subsp enterica serovar Agona str 02 O 05, a genome-scale metabolic model of Salmonella enterica subsp enterica serovar Agona str 02 O 05, version 2.01. It holds 22 reactions and 24 genes.

- 2-oxoadipate(2-) + CoA + NAD+ -> CO2 + glutaryl-CoA(5-) + NADH in the cytosol. 2-oxodipate:lipoamide 2-oxidoreductase(decarboxylating and acceptor-succinylating), encoded by WP_000972961.1.
- N2-Acetyl-L-aminoadipyl-delta-phosphate + NADPH -> N2-Acetyl-L-aminoadipate semialdehyde + NADP+ + phosphate in the cytosol. Lysine biosynthesis AAA pathway 2/AcetylCoA to Lysine, encoded by WP_001289141.1 or WP_000799940.1 or SA02_RS08170.
- H2O + Lysopine + NADP+ <-> H+ + L-lysine + NADPH + Pyruvate in the cytosol. N2-(D-1-carboxylethyl)-L-lysine:NADP+ oxidoreductase (L-lysine-forming), encoded by WP_000412193.1 or SA02_RS17135.
- L-lysine <-> (3S)-3,6-Diaminohexanoate in the cytosol. Lysine 2,3-aminomutase (EC 5.4.3.2), encoded by SA02_RS21965.
- H+ + L-lysine -> 1,5-Diaminopentane + CO2 in the cytosol. lysine decarboxylase (EC 4.1.1.18), encoded by (WP_000978690.1 or WP_001278580.1) or SA02_RS21260 or SA02_RS10705.
- 1,5-Diaminopentane + 2-Oxoglutarate -> L-glutamate + H2O + H+ + Piperideine in the cytosol. Cadaverine aminotranferase, no gene assigned.
- 5-Aminopentanoate + 2-Oxoglutarate <-> L-glutamate + 5-Oxopentanoate in the cytosol. 5-aminopentanoate:2-oxoglutarate aminotransferase (EC 2.6.1.48), no gene assigned.
- 2-Oxoglutarate + N-Succinyl-LL-2,6-diaminoheptanedioate <-> L-glutamate + N-Succinyl-2-L-amino-6-oxoheptanedioate in the cytosol. succinyldiaminopimelate transaminase (EC 2.6.1.17), encoded by 1265665.3.986_8.peg.
- H2O + NAD+ + 5-Oxopentanoate <-> Glutarate + 2 H+ + NADH in the cytosol. glutarate-semialdehyde:NAD+ oxidoreductase (EC 1.2.1.20), no gene assigned.
- ATP + CoA + Glutarate -> ADP + glutaryl-CoA(5-) + phosphate in the cytosol. glutaryl-CoA synthetase (EC 6.2.1.6), no gene assigned.
- 2 H2O + NAD+ + Piperideine -> 5-Aminopentanoate + H+ + NADH in the cytosol. Piperideine dehydrogenase (EC 1.5.1), no gene assigned.
- L-lysine <-> D-lysine in the cytosol. Lysine racemase, encoded by SA02_RS18515 or SA02_RS13465.
- D-lysine <-> 2,5-Diaminohexanoate in the cytosol. D-2,6-Diaminohexanoic acid 5,6-aminomutase, encoded by WP_000045270.1.
- L-Aspartate 4-semialdehyde + Pyruvate <-> 4-hydroxy-tetrahydrodipicolinate + H2O + H+ in the cytosol. 4-hydroxy-tetrahydrodipicolinate synthase, encoded by 1265665.3.2282.peg.
- 4-hydroxy-tetrahydrodipicolinate + H+ + NADH <-> H2O + NAD+ + 2,3,4,5-Tetrahydrodipicolinate in the cytosol. 4-hydroxy-tetrahydrodipicolinate reductase, encoded by 1265665.3.1669.peg.
- H2O + Succinyl-CoA + 2,3,4,5-Tetrahydrodipicolinate -> CoA + N-Succinyl-2-L-amino-6-oxoheptanedioate in the cytosol. tetrahydrodipicolinate succinylase (EC 2.3.1.117), encoded by 1265665.3.732.peg.
- H2O + N6-Acetyl-LL-2,6-diaminoheptanedioate <-> LL-2,6-Diaminoheptanedioate + Acetate in the cytosol. N-acetyl-L,L-diaminopimelate deacetylase (EC 3.5.1.47), encoded by 1265665.3.1355_17.peg.
- LL-2,6-Diaminoheptanedioate <-> meso-2,6-Diaminoheptanedioate in the cytosol. diaminopimelate epimerase (EC 5.1.1.7), encoded by WP_001160671.1 or SA02_RS13635.
- meso-2,6-Diaminoheptanedioate + H+ -> CO2 + L-lysine in the cytosol. diaminopimelate decarboxylase (EC 4.1.1.20), encoded by 1265665.3.4713_21.peg.
- S-Adenosyl-L-methionine + Peptidyl-L-lysine -> Protein N6-Methyl-L-Lysine + S-Adenosyl-L-homocysteine in the cytosol. HMR 6975 (EC 2.1.1.43), encoded by SA02_RS14770.
- Protein N6-Methyl-L-Lysine + S-Adenosyl-L-methionine -> Protein N6,N6-dimethyl-L-lysine + S-Adenosyl-L-homocysteine in the cytosol. S-Adenosyl-L-Methionine:Cytochrome-C-L-Lysine N6-Methyltransferase (EC 2.1.1.43), encoded by SA02_RS14770.
- H2O + N-Succinyl-LL-2,6-diaminoheptanedioate -> LL-2,6-Diaminoheptanedioate + Succinate in the cytosol. succinyl-diaminopimelate desuccinylase (EC 3.5.1.18), encoded by 1265665.3.2276.peg.

Genes: WP_000972961.1, 1265665.3.1669.peg, 1265665.3.2282.peg, WP_001289141.1, WP_000799940.1, SA02_RS08170, WP_000412193.1, SA02_RS17135, WP_000045270.1, 1265665.3.1355_17.peg, 1265665.3.4713_21.peg, WP_001160671.1, SA02_RS13635, SA02_RS14770, SA02_RS21965, WP_000978690.1, WP_001278580.1, SA02_RS21260, SA02_RS10705, SA02_RS18515, SA02_RS13465, 1265665.3.2276.peg, 1265665.3.986_8.peg, 1265665.3.732.peg